Cysteine and methionine metabolism - Corynebacterium sp. ATCC 6931
KEGG pathway coa00270
Organism: Corynebacterium sp. ATCC 6931 (Prokaryotes > Bacteria > Actinomycetota > Corynebacterium)
Projected from a reference pathway through KEGG orthologs, so not all of it need apply to this organism.
Class: Metabolism > Amino acid metabolism

[Cysteine biosynthesis, serine => cysteine (module M00021, complete in this genome)]
1) L-Serine <=> O-Acetyl-L-serine. L-Serine + Acetyl-CoA <=> O-Acetyl-L-serine + CoA (R00586, EC 2.3.1.30). Catalysed by serine O-acetyltransferase: cysE (DR71_682).
2) O-Acetyl-L-serine + Hydrogen sulfide => L-Cysteine. O-Acetyl-L-serine + Hydrogen sulfide <=> L-Cysteine + Acetate (R00897, EC 2.5.1.47). Catalysed by cysteine synthase: cysK (DR71_681).

[Methionine biosynthesis, aspartate => homoserine => methionine (module M00017, partly present)]
1) L-Aspartate => 4-Phospho-L-aspartate. ATP + L-Aspartate <=> ADP + 4-Phospho-L-aspartate (R00480, EC 2.7.2.4). Catalysed by aspartate kinase: DR71_1241.
2) 4-Phospho-L-aspartate => L-Aspartate 4-semialdehyde. L-Aspartate 4-semialdehyde + Orthophosphate + NADP+ <=> 4-Phospho-L-aspartate + NADPH + H+ (R02291, EC 1.2.1.11). Catalysed by aspartate-semialdehyde dehydrogenase: asd (DR71_1242).
3) L-Aspartate 4-semialdehyde <=> L-Homoserine. L-Homoserine + NAD+ <=> L-Aspartate 4-semialdehyde + NADH + H+ (R01773, EC 1.1.1.3). Catalysed by homoserine dehydrogenase: hom (DR71_1863). Alternatively: L-Homoserine + NADP+ <=> L-Aspartate 4-semialdehyde + NADPH + H+ (R01775, EC 1.1.1.3). Catalysed by homoserine dehydrogenase: hom.
4) L-Homoserine <=> O-Succinyl-L-homoserine. Succinyl-CoA + L-Homoserine <=> CoA + O-Succinyl-L-homoserine (R01777, EC 2.3.1.46). Catalysed by homoserine O-acetyltransferase/O-succinyltransferase: metX (DR71_1527).
5) O-Succinyl-L-homoserine => L-Cystathionine. Reaction R03260. No gene is listed for this step.
6) From the product of step 3: L-Homoserine => O-Phospho-L-homoserine. ATP + L-Homoserine <=> ADP + O-Phospho-L-homoserine (R01771, EC 2.7.1.39). Catalysed by homoserine kinase: thrB (DR71_1864).
7) O-Phospho-L-homoserine => L-Cystathionine. Reaction R13363. No gene is listed for this step.
8) L-Cystathionine => L-Homocysteine. L-Cystathionine + H2O <=> L-Homocysteine + Ammonia + Pyruvate (R01286, EC 4.4.1.13). Catalysed by cysteine-S-conjugate beta-lyase: aecD (DR71_440).
9) L-Homocysteine => L-Methionine. 5-Methyltetrahydrofolate + L-Homocysteine <=> Tetrahydrofolate + L-Methionine (R00946, EC 2.1.1.13). Catalysed by 5-methyltetrahydrofolate--homocysteine methyltransferase: metH (DR71_52). Alternatively: 5-Methyltetrahydropteroyltri-L-glutamate + L-Homocysteine <=> Tetrahydropteroyltri-L-glutamate + L-Methionine (R04405, EC 2.1.1.14). Catalysed by 5-methyltetrahydropteroyltriglutamate--homocysteine methyltransferase: metE (DR71_815).

[Methionine degradation (module M00035, partly present)]
1) L-Methionine => S-Adenosyl-L-methionine. Orthophosphate + Diphosphate + S-Adenosyl-L-methionine <=> ATP + L-Methionine + H2O (R00177, EC 2.5.1.6). Catalysed by S-adenosylmethionine synthetase: metK (DR71_2176).
2) S-Adenosyl-L-methionine => S-Adenosyl-L-homocysteine. S-Adenosyl-L-methionine + DNA cytosine <=> S-Adenosyl-L-homocysteine + 5-Methylcytosine in DNA (R04858, EC 2.1.1.37). Catalysed by DNA (cytosine-5)-methyltransferase 1: dcm (DR71_140).
3) S-Adenosyl-L-homocysteine => L-Homocysteine. S-Adenosyl-L-homocysteine + H2O <=> Adenosine + L-Homocysteine (R00192, EC 3.13.2.1). Catalysed by adenosylhomocysteinase: ahcY (DR71_1596).
4) L-Serine + L-Homocysteine => L-Cystathionine. Reaction R01290. No gene is listed for this step.

[Further reactions]
S-Adenosylmethioninamine => 5'-Methylthioadenosine. S-Adenosylmethioninamine + Putrescine <=> 5'-Methylthioadenosine + Spermidine (R01920, EC 2.5.1.16). Catalysed by spermidine synthase: DR71_791.
5'-Methylthioadenosine => S-Methyl-5-thio-D-ribose 1-phosphate. 5'-Methylthioadenosine + Orthophosphate <=> Adenine + S-Methyl-5-thio-D-ribose 1-phosphate (R01402, EC 2.4.2.28). Catalysed by purine-nucleoside/S-methyl-5'-thioadenosine phosphorylase / adenosine deaminase: DR71_286.
Methanethiol => L-Methionine. O-Acetyl-L-homoserine + Methanethiol <=> L-Methionine + Acetate (R00651, EC 2.5.1.49). Catalysed by O-acetylhomoserine (thiol)-lyase: DR71_1529, DR71_212.
L-Homoserine => O-Acetyl-L-homoserine. Acetyl-CoA + L-Homoserine <=> CoA + O-Acetyl-L-homoserine (R01776, EC 2.3.1.31). Catalysed by homoserine O-acetyltransferase/O-succinyltransferase: metX.
O-Acetyl-L-homoserine => L-Homocysteine. O-Acetyl-L-homoserine + Hydrogen sulfide <=> L-Homocysteine + Acetate (R01287, EC 2.5.1.49). Catalysed by O-acetylhomoserine (thiol)-lyase: DR71_1529, DR71_212.
O-Acetyl-L-homoserine => L-Homocysteine. O-Acetyl-L-homoserine + Thiosulfate + Thioredoxin + H+ <=> L-Homocysteine + Sulfite + Thioredoxin disulfide + Acetate (R02026). Catalysed by O-acetylhomoserine (thiol)-lyase: DR71_1529, DR71_212.
2-Oxobutanoate <=> (S)-2-Aminobutanoate. (S)-2-Aminobutanoate + 2-Oxoglutarate <=> 2-Oxobutanoate + L-Glutamate (R10991, EC 2.6.1.42). Catalysed by branched-chain amino acid aminotransferase: ilvE (DR71_334).
L-Cysteine <=> Pyruvate. L-Cysteine + H2O <=> Hydrogen sulfide + Pyruvate + Ammonia (R00782, EC 4.4.1.13). Catalysed by cysteine-S-conjugate beta-lyase: aecD.
Mercaptopyruvate => 3-Mercaptolactate. 3-Mercaptolactate + NAD+ <=> Mercaptopyruvate + NADH + H+ (R03104, EC 1.1.1.27). Catalysed by L-lactate dehydrogenase: DR71_1944, DR71_998.
Mercaptopyruvate => Pyruvate. Mercaptopyruvate + Thioredoxin <=> Hydrogen sulfide + Pyruvate + Thioredoxin disulfide (R03105, EC 2.8.1.2). Catalysed by thiosulfate/3-mercaptopyruvate sulfurtransferase: DR71_623, DR71_871.
L-Cystine => Thiocysteine. L-Cystine + H2O <=> Pyruvate + Ammonia + Thiocysteine (R02408, EC 4.4.1.13). Catalysed by cysteine-S-conjugate beta-lyase: aecD.
O-Phospho-L-serine <=> 3-Phosphonooxypyruvate. O-Phospho-L-serine + 2-Oxoglutarate <=> 3-Phosphonooxypyruvate + L-Glutamate (R04173, EC 2.6.1.52). Catalysed by phosphoserine aminotransferase: DR71_650.
3-Phosphonooxypyruvate <=> 3-Phospho-D-glycerate. 3-Phospho-D-glycerate + NAD+ <=> 3-Phosphonooxypyruvate + NADH + H+ (R01513, EC 1.1.1.95). Catalysed by D-3-phosphoglycerate dehydrogenase / 2-oxoglutarate reductase: serA (DR71_1922).
O-Phospho-L-serine => L-Cysteine. O-Phospho-L-serine + Hydrogen sulfide <=> L-Cysteine + Orthophosphate (R07274, EC 2.5.1.47). Catalysed by cysteine synthase: cysK.
(2R)-3-Sulfolactate <=> 3-Sulfopyruvate. (2R)-3-Sulfolactate + NAD+ <=> 3-Sulfopyruvate + NADH + H+ (R07136, EC 1.1.1.37). Catalysed by malate dehydrogenase: mdh (DR71_1712).

[Modules complete in this genome]
Cysteine biosynthesis, serine => cysteine (M00021)
